A KEGG organism pathway
Organism: Carica papaya (papaya) (Eukaryotes > Plants > Eudicots > Papaya family)
Genes are placed on KEGG's reference pathway by orthology. The organism may not use every step.

Reaction sequence 1
1) Acetyl-[acyl-carrier protein] + Malonyl-[acyl-carrier protein] => Acetoacetyl-[acp]. Acetyl-[acyl-carrier protein] + Malonyl-[acyl-carrier protein] <=> Acetoacetyl-[acp] + CO2 + Acyl-carrier protein (R04355, EC 2.3.1.179). Catalysed by 3-oxoacyl-[acyl-carrier-protein] synthase II: KASI (110807584), 110808857, 110812371, FAB1 (110826202).
2) Acetoacetyl-[acp] => (3R)-3-Hydroxybutanoyl-[acyl-carrier protein]. (3R)-3-Hydroxybutanoyl-[acyl-carrier protein] + NADP+ <=> Acetoacetyl-[acp] + NADPH + H+ (R04533, EC 1.1.1.100). Catalysed by 3-oxoacyl-[acyl-carrier protein] reductase: 110807919, 110814912.
3) (3R)-3-Hydroxybutanoyl-[acyl-carrier protein] => But-2-enoyl-[acyl-carrier protein]. (3R)-3-Hydroxybutanoyl-[acyl-carrier protein] <=> But-2-enoyl-[acyl-carrier protein] + H2O (R04428, EC 4.2.1.59). Catalysed by 3-hydroxyacyl-[acyl-carrier-protein] dehydratase: 110819044.
4) But-2-enoyl-[acyl-carrier protein] => Butyryl-[acp]. Butyryl-[acp] + NAD+ <=> But-2-enoyl-[acyl-carrier protein] + NADH + H+ (R04429, EC 1.3.1.9). Catalysed by enoyl-[acyl-carrier protein] reductase I: MOD1 (110807389). Alternatively: Butyryl-[acp] + NADP+ <=> But-2-enoyl-[acyl-carrier protein] + NADPH + H+ (R04430, EC 1.3.1.10, 1.3.1.-). Catalysed by enoyl-[acyl-carrier protein] reductase I: MOD1; mitochondrial enoyl-[acyl-carrier protein] reductase / trans-2-enoyl-CoA reductase: 110808558.
5) Butyryl-[acp] + Malonyl-[acyl-carrier protein] => 3-Oxohexanoyl-[acp]. Butyryl-[acp] + Malonyl-[acyl-carrier protein] <=> 3-Oxohexanoyl-[acp] + CO2 + Acyl-carrier protein (R04952, EC 2.3.1.179). Catalysed by 3-oxoacyl-[acyl-carrier-protein] synthase II: KASI, 110808857, 110812371, FAB1.
6) 3-Oxohexanoyl-[acp] => (3R)-3-Hydroxyhexanoyl-[acyl-carrier protein]. (3R)-3-Hydroxyhexanoyl-[acyl-carrier protein] + NADP+ <=> 3-Oxohexanoyl-[acp] + NADPH + H+ (R04953, EC 1.1.1.100). Catalysed by 3-oxoacyl-[acyl-carrier protein] reductase: 110807919, 110814912.
7) (3R)-3-Hydroxyhexanoyl-[acyl-carrier protein] => trans-Hex-2-enoyl-[acp]. (3R)-3-Hydroxyhexanoyl-[acyl-carrier protein] <=> trans-Hex-2-enoyl-[acp] + H2O (R04954, EC 4.2.1.59). Catalysed by 3-hydroxyacyl-[acyl-carrier-protein] dehydratase: 110819044.
8) trans-Hex-2-enoyl-[acp] => Hexanoyl-[acp]. Hexanoyl-[acp] + NAD+ <=> trans-Hex-2-enoyl-[acp] + NADH + H+ (R04955, EC 1.3.1.9). Catalysed by enoyl-[acyl-carrier protein] reductase I: MOD1. Alternatively: Hexanoyl-[acp] + NADP+ <=> trans-Hex-2-enoyl-[acp] + NADPH + H+ (R04956, EC 1.3.1.10, 1.3.1.-). Catalysed by enoyl-[acyl-carrier protein] reductase I: MOD1; mitochondrial enoyl-[acyl-carrier protein] reductase / trans-2-enoyl-CoA reductase: 110808558.
9) Hexanoyl-[acp] + Malonyl-[acyl-carrier protein] => 3-Oxooctanoyl-[acp]. Hexanoyl-[acp] + Malonyl-[acyl-carrier protein] <=> 3-Oxooctanoyl-[acp] + CO2 + Acyl-carrier protein (R04957, EC 2.3.1.179). Catalysed by 3-oxoacyl-[acyl-carrier-protein] synthase II: KASI, 110808857, 110812371, FAB1.
10) 3-Oxooctanoyl-[acp] => (3R)-3-Hydroxyoctanoyl-[acyl-carrier protein]. (3R)-3-Hydroxyoctanoyl-[acyl-carrier protein] + NADP+ <=> 3-Oxooctanoyl-[acp] + NADPH + H+ (R04536, EC 1.1.1.100). Catalysed by 3-oxoacyl-[acyl-carrier protein] reductase: 110807919, 110814912.
11) (3R)-3-Hydroxyoctanoyl-[acyl-carrier protein] => trans-Oct-2-enoyl-[acp]. (3R)-3-Hydroxyoctanoyl-[acyl-carrier protein] <=> trans-Oct-2-enoyl-[acp] + H2O (R04537, EC 4.2.1.59). Catalysed by 3-hydroxyacyl-[acyl-carrier-protein] dehydratase: 110819044.
12) trans-Oct-2-enoyl-[acp] => Octanoyl-[acp]. Octanoyl-[acp] + NAD+ <=> trans-Oct-2-enoyl-[acp] + NADH + H+ (R04958, EC 1.3.1.9). Catalysed by enoyl-[acyl-carrier protein] reductase I: MOD1. Alternatively: Octanoyl-[acp] + NADP+ <=> trans-Oct-2-enoyl-[acp] + NADPH + H+ (R04959, EC 1.3.1.10, 1.3.1.-). Catalysed by enoyl-[acyl-carrier protein] reductase I: MOD1; mitochondrial enoyl-[acyl-carrier protein] reductase / trans-2-enoyl-CoA reductase: 110808558.
13) Octanoyl-[acp] + Malonyl-[acyl-carrier protein] => 3-Oxodecanoyl-[acp]. Octanoyl-[acp] + Malonyl-[acyl-carrier protein] <=> 3-Oxodecanoyl-[acp] + CO2 + Acyl-carrier protein (R04960, EC 2.3.1.179). Catalysed by 3-oxoacyl-[acyl-carrier-protein] synthase II: KASI, 110808857, 110812371, FAB1.
14) 3-Oxodecanoyl-[acp] => (3R)-3-Hydroxydecanoyl-[acyl-carrier protein]. (3R)-3-Hydroxydecanoyl-[acyl-carrier protein] + NADP+ <=> 3-Oxodecanoyl-[acp] + NADPH (R04534, EC 1.1.1.100). Catalysed by 3-oxoacyl-[acyl-carrier protein] reductase: 110807919, 110814912.
15) (3R)-3-Hydroxydecanoyl-[acyl-carrier protein] => trans-Dec-2-enoyl-[acp]. (3R)-3-Hydroxydecanoyl-[acyl-carrier protein] <=> trans-Dec-2-enoyl-[acp] + H2O (R04535, EC 4.2.1.59). Catalysed by 3-hydroxyacyl-[acyl-carrier-protein] dehydratase: 110819044.
16) trans-Dec-2-enoyl-[acp] => Decanoyl-[acp]. Decanoyl-[acp] + NAD+ <=> trans-Dec-2-enoyl-[acp] + NADH + H+ (R04961, EC 1.3.1.9). Catalysed by enoyl-[acyl-carrier protein] reductase I: MOD1. Alternatively: Decanoyl-[acp] + NADP+ <=> trans-Dec-2-enoyl-[acp] + NADPH + H+ (R04962, EC 1.3.1.10, 1.3.1.-). Catalysed by enoyl-[acyl-carrier protein] reductase I: MOD1; mitochondrial enoyl-[acyl-carrier protein] reductase / trans-2-enoyl-CoA reductase: 110808558.
17) Decanoyl-[acp] + Malonyl-[acyl-carrier protein] => 3-Oxododecanoyl-[acp]. Decanoyl-[acp] + Malonyl-[acyl-carrier protein] <=> 3-Oxododecanoyl-[acp] + CO2 + Acyl-carrier protein (R04963, EC 2.3.1.179). Catalysed by 3-oxoacyl-[acyl-carrier-protein] synthase II: KASI, 110808857, 110812371, FAB1.
18) 3-Oxododecanoyl-[acp] => (3R)-3-Hydroxydodecanoyl-[acyl-carrier protein]. (3R)-3-Hydroxydodecanoyl-[acyl-carrier protein] + NADP+ <=> 3-Oxododecanoyl-[acp] + NADPH + H+ (R04964, EC 1.1.1.100). Catalysed by 3-oxoacyl-[acyl-carrier protein] reductase: 110807919, 110814912.
19) (3R)-3-Hydroxydodecanoyl-[acyl-carrier protein] => trans-Dodec-2-enoyl-[acp]. (3R)-3-Hydroxydodecanoyl-[acyl-carrier protein] <=> trans-Dodec-2-enoyl-[acp] + H2O (R04965, EC 4.2.1.59). Catalysed by 3-hydroxyacyl-[acyl-carrier-protein] dehydratase: 110819044.
20) trans-Dodec-2-enoyl-[acp] => Dodecanoyl-[acyl-carrier protein]. Dodecanoyl-[acyl-carrier protein] + NAD+ <=> trans-Dodec-2-enoyl-[acp] + NADH + H+ (R04724, EC 1.3.1.9). Catalysed by enoyl-[acyl-carrier protein] reductase I: MOD1. Alternatively: Dodecanoyl-[acyl-carrier protein] + NADP+ <=> trans-Dodec-2-enoyl-[acp] + NADPH + H+ (R04725, EC 1.3.1.10, 1.3.1.-). Catalysed by enoyl-[acyl-carrier protein] reductase I: MOD1; mitochondrial enoyl-[acyl-carrier protein] reductase / trans-2-enoyl-CoA reductase: 110808558.
21) Dodecanoyl-[acyl-carrier protein] + Malonyl-[acyl-carrier protein] => 3-Oxotetradecanoyl-[acp]. Dodecanoyl-[acyl-carrier protein] + Malonyl-[acyl-carrier protein] <=> 3-Oxotetradecanoyl-[acp] + CO2 + Acyl-carrier protein (R04726, EC 2.3.1.179). Catalysed by 3-oxoacyl-[acyl-carrier-protein] synthase II: KASI, 110808857, 110812371, FAB1.
22) 3-Oxotetradecanoyl-[acp] => (3R)-3-Hydroxytetradecanoyl-[acyl-carrier protein]. (3R)-3-Hydroxytetradecanoyl-[acyl-carrier protein] + NADP+ <=> 3-Oxotetradecanoyl-[acp] + NADPH + H+ (R04566, EC 1.1.1.100). Catalysed by 3-oxoacyl-[acyl-carrier protein] reductase: 110807919, 110814912.
23) (3R)-3-Hydroxytetradecanoyl-[acyl-carrier protein] => trans-Tetradec-2-enoyl-[acp]. (3R)-3-Hydroxytetradecanoyl-[acyl-carrier protein] <=> trans-Tetradec-2-enoyl-[acp] + H2O (R04568, EC 4.2.1.59). Catalysed by 3-hydroxyacyl-[acyl-carrier-protein] dehydratase: 110819044.
24) trans-Tetradec-2-enoyl-[acp] => Tetradecanoyl-[acp]. Tetradecanoyl-[acp] + NAD+ <=> trans-Tetradec-2-enoyl-[acp] + NADH + H+ (R04966, EC 1.3.1.9). Catalysed by enoyl-[acyl-carrier protein] reductase I: MOD1. Alternatively: Tetradecanoyl-[acp] + NADP+ <=> trans-Tetradec-2-enoyl-[acp] + NADPH + H+ (R04967, EC 1.3.1.10, 1.3.1.-). Catalysed by enoyl-[acyl-carrier protein] reductase I: MOD1; mitochondrial enoyl-[acyl-carrier protein] reductase / trans-2-enoyl-CoA reductase: 110808558.
25) Tetradecanoyl-[acp] + Malonyl-[acyl-carrier protein] => 3-Oxohexadecanoyl-[acp]. Tetradecanoyl-[acp] + Malonyl-[acyl-carrier protein] <=> 3-Oxohexadecanoyl-[acp] + CO2 + Acyl-carrier protein (R04968, EC 2.3.1.179). Catalysed by 3-oxoacyl-[acyl-carrier-protein] synthase II: KASI, 110808857, 110812371, FAB1.
26) 3-Oxohexadecanoyl-[acp] => (3R)-3-Hydroxypalmitoyl-[acyl-carrier protein]. (3R)-3-Hydroxypalmitoyl-[acyl-carrier protein] + NADP+ <=> 3-Oxohexadecanoyl-[acp] + NADPH + H+ (R04543, EC 1.1.1.100). Catalysed by 3-oxoacyl-[acyl-carrier protein] reductase: 110807919, 110814912.
27) (3R)-3-Hydroxypalmitoyl-[acyl-carrier protein] => trans-Hexadec-2-enoyl-[acp]. (3R)-3-Hydroxypalmitoyl-[acyl-carrier protein] <=> trans-Hexadec-2-enoyl-[acp] + H2O (R04544, EC 4.2.1.59). Catalysed by 3-hydroxyacyl-[acyl-carrier-protein] dehydratase: 110819044.
28) trans-Hexadec-2-enoyl-[acp] => Hexadecanoyl-[acp]. Hexadecanoyl-[acp] + NAD+ <=> trans-Hexadec-2-enoyl-[acp] + NADH + H+ (R04969, EC 1.3.1.9). Catalysed by enoyl-[acyl-carrier protein] reductase I: MOD1. Alternatively: Hexadecanoyl-[acp] + NADP+ <=> trans-Hexadec-2-enoyl-[acp] + NADPH + H+ (R04970, EC 1.3.1.10, 1.3.1.-). Catalysed by enoyl-[acyl-carrier protein] reductase I: MOD1; mitochondrial enoyl-[acyl-carrier protein] reductase / trans-2-enoyl-CoA reductase: 110808558.

Reaction sequence 2
1) Palmitoyl-CoA => trans-Hexadec-2-enoyl-CoA. Palmitoyl-CoA + FAD <=> trans-Hexadec-2-enoyl-CoA + FADH2 (R01279, EC 1.3.3.6, 1.3.8.7). Catalysed by acyl-CoA oxidase: 110811431, 110815050, ACX2 (110818931), ACX4 (110820935); acyl-CoA dehydrogenase: IBR3 (110815047).
2) trans-Hexadec-2-enoyl-CoA <=> (S)-3-Hydroxyhexadecanoyl-CoA. (S)-3-Hydroxyhexadecanoyl-CoA <=> trans-Hexadec-2-enoyl-CoA + H2O (R04738, EC 4.2.1.17). Catalysed by enoyl-CoA hydratase: ECHIA (110808506); enoyl-CoA hydratase/3-hydroxyacyl-CoA dehydrogenase: MFP2 (110819879).
3) (S)-3-Hydroxyhexadecanoyl-CoA <=> 3-Oxopalmitoyl-CoA. (S)-3-Hydroxyhexadecanoyl-CoA + NAD+ <=> 3-Oxopalmitoyl-CoA + NADH + H+ (R04737, EC 1.1.1.211, 1.1.1.35). Catalysed by enoyl-CoA hydratase/3-hydroxyacyl-CoA dehydrogenase: MFP2.
4) 3-Oxopalmitoyl-CoA <=> Tetradecanoyl-CoA + Acetyl-CoA. Tetradecanoyl-CoA + Acetyl-CoA <=> CoA + 3-Oxopalmitoyl-CoA (R03991, EC 2.3.1.16). Catalysed by acetyl-CoA acyltransferase 1: PKT4 (110813975), KAT5 (110821723).
5) Tetradecanoyl-CoA => trans-Tetradec-2-enoyl-CoA. Tetradecanoyl-CoA + FAD <=> trans-Tetradec-2-enoyl-CoA + FADH2 (R03990, EC 1.3.3.6, 1.3.8.7). Catalysed by acyl-CoA oxidase: 110811431, 110815050, ACX2, ACX4; acyl-CoA dehydrogenase: IBR3.
6) trans-Tetradec-2-enoyl-CoA <=> (S)-3-Hydroxytetradecanoyl-CoA. (S)-3-Hydroxytetradecanoyl-CoA <=> trans-Tetradec-2-enoyl-CoA + H2O (R04740, EC 4.2.1.17). Catalysed by enoyl-CoA hydratase: ECHIA; enoyl-CoA hydratase/3-hydroxyacyl-CoA dehydrogenase: MFP2.
7) (S)-3-Hydroxytetradecanoyl-CoA <=> 3-Oxotetradecanoyl-CoA. (S)-3-Hydroxytetradecanoyl-CoA + NAD+ <=> 3-Oxotetradecanoyl-CoA + NADH (R04739, EC 1.1.1.211, 1.1.1.35). Catalysed by enoyl-CoA hydratase/3-hydroxyacyl-CoA dehydrogenase: MFP2.
8) 3-Oxotetradecanoyl-CoA <=> Lauroyl-CoA + Acetyl-CoA. Lauroyl-CoA + Acetyl-CoA <=> CoA + 3-Oxotetradecanoyl-CoA (R03858, EC 2.3.1.16). Catalysed by acetyl-CoA acyltransferase 1: PKT4, KAT5.
9) Lauroyl-CoA => 2-trans-Dodecenoyl-CoA. Lauroyl-CoA + FAD <=> 2-trans-Dodecenoyl-CoA + FADH2 (R03857, EC 1.3.3.6, 1.3.8.7). Catalysed by acyl-CoA oxidase: 110811431, 110815050, ACX2, ACX4; acyl-CoA dehydrogenase: IBR3.
10) 2-trans-Dodecenoyl-CoA <=> (S)-3-Hydroxydodecanoyl-CoA. (S)-3-Hydroxydodecanoyl-CoA <=> 2-trans-Dodecenoyl-CoA + H2O (R04170, EC 4.2.1.17). Catalysed by enoyl-CoA hydratase: ECHIA; enoyl-CoA hydratase/3-hydroxyacyl-CoA dehydrogenase: MFP2.
11) (S)-3-Hydroxydodecanoyl-CoA <=> 3-Oxododecanoyl-CoA. (S)-3-Hydroxydodecanoyl-CoA + NAD+ <=> 3-Oxododecanoyl-CoA + NADH + H+ (R04741, EC 1.1.1.211, 1.1.1.35). Catalysed by enoyl-CoA hydratase/3-hydroxyacyl-CoA dehydrogenase: MFP2.
12) 3-Oxododecanoyl-CoA <=> Decanoyl-CoA + Acetyl-CoA. Decanoyl-CoA + Acetyl-CoA <=> CoA + 3-Oxododecanoyl-CoA (R04742, EC 2.3.1.16). Catalysed by acetyl-CoA acyltransferase 1: PKT4, KAT5.
13) Decanoyl-CoA => trans-Dec-2-enoyl-CoA. Decanoyl-CoA + FAD <=> trans-Dec-2-enoyl-CoA + FADH2 (R04754, EC 1.3.3.6, 1.3.8.7). Catalysed by acyl-CoA oxidase: 110811431, 110815050, ACX2, ACX4; acyl-CoA dehydrogenase: IBR3.
14) trans-Dec-2-enoyl-CoA <=> (S)-Hydroxydecanoyl-CoA. (S)-Hydroxydecanoyl-CoA <=> trans-Dec-2-enoyl-CoA + H2O (R04744, EC 4.2.1.17). Catalysed by enoyl-CoA hydratase: ECHIA; enoyl-CoA hydratase/3-hydroxyacyl-CoA dehydrogenase: MFP2.
15) (S)-Hydroxydecanoyl-CoA <=> 3-Oxodecanoyl-CoA. (S)-Hydroxydecanoyl-CoA + NAD+ <=> 3-Oxodecanoyl-CoA + NADH + H+ (R04743, EC 1.1.1.211, 1.1.1.35). Catalysed by enoyl-CoA hydratase/3-hydroxyacyl-CoA dehydrogenase: MFP2.
16) 3-Oxodecanoyl-CoA <=> Octanoyl-CoA + Acetyl-CoA. Octanoyl-CoA + Acetyl-CoA <=> CoA + 3-Oxodecanoyl-CoA (R03778, EC 2.3.1.16). Catalysed by acetyl-CoA acyltransferase 1: PKT4, KAT5.
17) Octanoyl-CoA => trans-Oct-2-enoyl-CoA. Octanoyl-CoA + FAD <=> trans-Oct-2-enoyl-CoA + FADH2 (R03777, EC 1.3.3.6, 1.3.8.7). Catalysed by acyl-CoA oxidase: 110811431, 110815050, ACX2, ACX4; acyl-CoA dehydrogenase: IBR3.
18) trans-Oct-2-enoyl-CoA <=> (S)-3-Hydroxyoctanoyl-CoA. (S)-3-Hydroxyoctanoyl-CoA <=> trans-Oct-2-enoyl-CoA + H2O (R04746, EC 4.2.1.17). Catalysed by enoyl-CoA hydratase: ECHIA; enoyl-CoA hydratase/3-hydroxyacyl-CoA dehydrogenase: MFP2.
19) (S)-3-Hydroxyoctanoyl-CoA <=> 3-Oxooctanoyl-CoA. (S)-3-Hydroxyoctanoyl-CoA + NAD+ <=> 3-Oxooctanoyl-CoA + NADH + H+ (R04745, EC 1.1.1.211, 1.1.1.35). Catalysed by enoyl-CoA hydratase/3-hydroxyacyl-CoA dehydrogenase: MFP2.
20) 3-Oxooctanoyl-CoA <=> Hexanoyl-CoA + Acetyl-CoA. Hexanoyl-CoA + Acetyl-CoA <=> CoA + 3-Oxooctanoyl-CoA (R04747, EC 2.3.1.16). Catalysed by acetyl-CoA acyltransferase 1: PKT4, KAT5.
21) Hexanoyl-CoA => trans-Hex-2-enoyl-CoA. Hexanoyl-CoA + FAD <=> trans-Hex-2-enoyl-CoA + FADH2 (R04751, EC 1.3.3.6, 1.3.8.7). Catalysed by acyl-CoA oxidase: 110811431, 110815050, ACX2, ACX4; acyl-CoA dehydrogenase: IBR3.
22) trans-Hex-2-enoyl-CoA <=> (S)-Hydroxyhexanoyl-CoA. (S)-Hydroxyhexanoyl-CoA <=> trans-Hex-2-enoyl-CoA + H2O (R04749, EC 4.2.1.17). Catalysed by enoyl-CoA hydratase: ECHIA; enoyl-CoA hydratase/3-hydroxyacyl-CoA dehydrogenase: MFP2.
23) (S)-Hydroxyhexanoyl-CoA <=> 3-Oxohexanoyl-CoA. (S)-Hydroxyhexanoyl-CoA + NAD+ <=> 3-Oxohexanoyl-CoA + NADH + H+ (R04748, EC 1.1.1.211, 1.1.1.35). Catalysed by enoyl-CoA hydratase/3-hydroxyacyl-CoA dehydrogenase: MFP2.
24) 3-Oxohexanoyl-CoA <=> Butanoyl-CoA + Acetyl-CoA. Acetyl-CoA + Butanoyl-CoA <=> CoA + 3-Oxohexanoyl-CoA (R01177, EC 2.3.1.16, 2.3.1.9). Catalysed by acetyl-CoA C-acetyltransferase: 110806540, AACT1 (110817825); acetyl-CoA acyltransferase 1: PKT4, KAT5.
25) Butanoyl-CoA <=> Crotonoyl-CoA. Butanoyl-CoA + FAD <=> FADH2 + Crotonoyl-CoA (R01175, EC 1.3.3.6, 1.3.8.7). Catalysed by acyl-CoA oxidase: 110811431, 110815050, ACX2, ACX4; acyl-CoA dehydrogenase: IBR3.
26) Crotonoyl-CoA <=> (S)-3-Hydroxybutanoyl-CoA. (S)-3-Hydroxybutanoyl-CoA <=> Crotonoyl-CoA + H2O (R03026, EC 4.2.1.17). Catalysed by enoyl-CoA hydratase: ECHIA; enoyl-CoA hydratase/3-hydroxyacyl-CoA dehydrogenase: MFP2.
27) (S)-3-Hydroxybutanoyl-CoA <=> Acetoacetyl-CoA. (S)-3-Hydroxybutanoyl-CoA + NAD+ <=> Acetoacetyl-CoA + NADH + H+ (R01975, EC 1.1.1.35). Catalysed by enoyl-CoA hydratase/3-hydroxyacyl-CoA dehydrogenase: MFP2.
28) Acetoacetyl-CoA <=> Acetyl-CoA. 2 Acetyl-CoA <=> CoA + Acetoacetyl-CoA (R00238, EC 2.3.1.16, 2.3.1.9). Catalysed by acetyl-CoA C-acetyltransferase: 110806540, AACT1; acetyl-CoA acyltransferase 1: PKT4, KAT5.

Reaction sequence 3 (genes listed for only part of it)
1) Acetyl-CoA => Malonyl-CoA. ATP + Acetyl-CoA + HCO3- <=> ADP + Orthophosphate + Malonyl-CoA (R00742, EC 6.4.1.2). Catalysed by acetyl-CoA carboxylase, biotin carboxylase subunit: CAC2 (110809829); acetyl-CoA carboxylase carboxyl transferase subunit alpha: CAC3 (110814239), 110819518; acetyl-CoA carboxylase carboxyl transferase subunit beta: accD (5878364); acetyl-CoA carboxylase biotin carboxyl carrier protein: CAC1 (110809409), BCCP2 (110820150); acetyl-CoA carboxylase / biotin carboxylase 1: 110813259.
2) Malonyl-CoA => Malonyl-[acyl-carrier protein]. Malonyl-CoA + Acyl-carrier protein <=> CoA + Malonyl-[acyl-carrier protein] (R01626, EC 2.3.1.39). Catalysed by [acyl-carrier-protein] S-malonyltransferase: EMB3147 (110823654).
3) From the substrate of step 1: Acetyl-CoA => Acetyl-[acyl-carrier protein]. Reaction R01624. No gene is listed for this step.
4) Acetyl-[acyl-carrier protein] + Malonyl-[acyl-carrier protein] => Acetoacetyl-[acp]. Reaction R04355 (KASI, 110808857, 110812371, FAB1), as in step 1 of reaction sequence 1.
  Alternative to steps 3-4: Acetyl-CoA + Malonyl-[acyl-carrier protein] => Acetoacetyl-[acp]. Acetyl-CoA + Malonyl-[acyl-carrier protein] <=> Acetoacetyl-[acp] + CoA + CO2 (R10707, EC 2.3.1.180). Catalysed by 3-oxoacyl-[acyl-carrier-protein] synthase III: 110817607.

Reaction sequence 4 (genes listed for only part of it)
1) (6Z,9Z,12Z,15Z,18Z,21Z)-Tetracosahexaenoyl-CoA => (2E,6Z,9Z,12Z,15Z,18Z,21Z)-Tetracosaheptaenoyl-CoA. (6Z,9Z,12Z,15Z,18Z,21Z)-Tetracosahexaenoyl-CoA + Oxygen <=> (2E,6Z,9Z,12Z,15Z,18Z,21Z)-Tetracosaheptaenoyl-CoA + Hydrogen peroxide (R07934, EC 1.3.3.6). Catalysed by acyl-CoA oxidase: 110811431, 110815050, ACX2, ACX4.
2) (2E,6Z,9Z,12Z,15Z,18Z,21Z)-Tetracosaheptaenoyl-CoA => (3R,6Z,9Z,12Z,15Z,18Z,21Z)-3-Hydroxytetracosahexaenoyl-CoA. Reaction R07935. No gene is listed for this step.
3) (3R,6Z,9Z,12Z,15Z,18Z,21Z)-3-Hydroxytetracosahexaenoyl-CoA => (6Z,9Z,12Z,15Z,18Z,21Z)-3-Oxotetracosahexaenoyl-CoA. Reaction R07936. No gene is listed for this step.
4) (6Z,9Z,12Z,15Z,18Z,21Z)-3-Oxotetracosahexaenoyl-CoA => (4Z,7Z,10Z,13Z,16Z,19Z)-Docosahexaenoyl-CoA. (4Z,7Z,10Z,13Z,16Z,19Z)-Docosahexaenoyl-CoA + Acetyl-CoA <=> CoA + (6Z,9Z,12Z,15Z,18Z,21Z)-3-Oxotetracosahexaenoyl-CoA (R07937, EC 2.3.1.16). Catalysed by acetyl-CoA acyltransferase 1: PKT4, KAT5.
5) New starting compound: (6Z,9Z,12Z,15Z,18Z)-Tetracosapentaenoyl-CoA => (2E,6Z,9Z,12Z,15Z,18Z)-Tetracosahexaenoyl-CoA. (6Z,9Z,12Z,15Z,18Z)-Tetracosapentaenoyl-CoA + Oxygen <=> (2E,6Z,9Z,12Z,15Z,18Z)-Tetracosahexaenoyl-CoA + Hydrogen peroxide (R07950, EC 1.3.3.6). Catalysed by acyl-CoA oxidase: 110811431, 110815050, ACX2, ACX4.
6) (2E,6Z,9Z,12Z,15Z,18Z)-Tetracosahexaenoyl-CoA => (3R,6Z,9Z,12Z,15Z,18Z)-3-Hydroxytetracosapentaenoyl-CoA. Reaction R07951. No gene is listed for this step.
7) (3R,6Z,9Z,12Z,15Z,18Z)-3-Hydroxytetracosapentaenoyl-CoA => (6Z,9Z,12Z,15Z,18Z)-3-Oxotetracosapentaenoyl-CoA. Reaction R07952. No gene is listed for this step.
8) (6Z,9Z,12Z,15Z,18Z)-3-Oxotetracosapentaenoyl-CoA => (4Z,7Z,10Z,13Z,16Z)-Docosapentaenoyl-CoA. (4Z,7Z,10Z,13Z,16Z)-Docosapentaenoyl-CoA + Acetyl-CoA <=> CoA + (6Z,9Z,12Z,15Z,18Z)-3-Oxotetracosapentaenoyl-CoA (R07953, EC 2.3.1.16). Catalysed by acetyl-CoA acyltransferase 1: PKT4, KAT5.

Further reactions
  trans-Hex-2-enoyl-CoA => Hexanoyl-CoA. trans-Hex-2-enoyl-CoA + NADPH + H+ <=> Hexanoyl-CoA + NADP+ (R06985, EC 1.3.1.38). Catalysed by mitochondrial enoyl-[acyl-carrier protein] reductase / trans-2-enoyl-CoA reductase: 110808558.
  trans-Oct-2-enoyl-CoA => Octanoyl-CoA. Octanoyl-CoA + NADP+ <=> trans-Oct-2-enoyl-CoA + NADPH + H+ (R03776, EC 1.3.1.38). Catalysed by mitochondrial enoyl-[acyl-carrier protein] reductase / trans-2-enoyl-CoA reductase: 110808558.
  trans-Dec-2-enoyl-CoA => Decanoyl-CoA. Decanoyl-CoA + NADP+ <=> trans-Dec-2-enoyl-CoA + NADPH + H+ (R04753, EC 1.3.1.38). Catalysed by mitochondrial enoyl-[acyl-carrier protein] reductase / trans-2-enoyl-CoA reductase: 110808558.
  2-trans-Dodecenoyl-CoA => Lauroyl-CoA. Lauroyl-CoA + NADP+ <=> 2-trans-Dodecenoyl-CoA + NADPH + H+ (R03856, EC 1.3.1.38). Catalysed by mitochondrial enoyl-[acyl-carrier protein] reductase / trans-2-enoyl-CoA reductase: 110808558.
  trans-Tetradec-2-enoyl-CoA => Tetradecanoyl-CoA. Tetradecanoyl-CoA + NADP+ <=> trans-Tetradec-2-enoyl-CoA + NADPH + H+ (R03989, EC 1.3.1.38). Catalysed by mitochondrial enoyl-[acyl-carrier protein] reductase / trans-2-enoyl-CoA reductase: 110808558.
  trans-Hexadec-2-enoyl-CoA => Palmitoyl-CoA. Palmitoyl-CoA + NADP+ <=> trans-Hexadec-2-enoyl-CoA + NADPH + H+ (R01278, EC 1.3.1.38). Catalysed by mitochondrial enoyl-[acyl-carrier protein] reductase / trans-2-enoyl-CoA reductase: 110808558.
  Hexadecanoic acid => Palmitoyl-CoA. ATP + Hexadecanoic acid + CoA <=> AMP + Palmitoyl-CoA + Diphosphate (R01280, EC 6.2.1.3). Catalysed by long-chain-fatty-acid---CoA ligase: AAE15 (110807931), LACS8 (110808723), LACS4 (110812363), LACS9 (110813520), LACS2 (110813779), LACS7 (110815477), 110819544, 110821705.
  Hexadecanoyl-[acp] => Hexadecanoic acid. Hexadecanoyl-[acp] + H2O <=> Acyl-carrier protein + Hexadecanoic acid (R01706, EC 3.1.2.14). Catalysed by fatty acyl-ACP thioesterase B: 110823017.
  Hexadecanoyl-[acp] => 3-Oxostearoyl-[acp]. Hexadecanoyl-[acp] + Malonyl-[acyl-carrier protein] <=> 3-Oxostearoyl-[acp] + Acyl-carrier protein + CO2 (R07762, EC 2.3.1.179). Catalysed by 3-oxoacyl-[acyl-carrier-protein] synthase II: KASI, 110808857, 110812371, FAB1.
  3-Oxostearoyl-[acp] => (3R)-3-Hydroxyoctadecanoyl-[acyl-carrier protein]. 3-Oxostearoyl-[acp] + NADPH + H+ <=> (3R)-3-Hydroxyoctadecanoyl-[acyl-carrier protein] + NADP+ (R07763, EC 1.1.1.100). Catalysed by 3-oxoacyl-[acyl-carrier protein] reductase: 110807919, 110814912.
  (3R)-3-Hydroxyoctadecanoyl-[acyl-carrier protein] => (2E)-Octadecenoyl-[acp]. (3R)-3-Hydroxyoctadecanoyl-[acyl-carrier protein] <=> (2E)-Octadecenoyl-[acp] + H2O (R07764, EC 2.3.1.-, 4.2.1.-). Catalysed by 3-hydroxyacyl-[acyl-carrier-protein] dehydratase: 110819044.
  (2E)-Octadecenoyl-[acp] => Octadecanoyl-[acyl-carrier protein]. (2E)-Octadecenoyl-[acp] + NADH + H+ <=> Octadecanoyl-[acyl-carrier protein] + NAD+ (R07765, EC 1.3.1.9). Catalysed by enoyl-[acyl-carrier protein] reductase I: MOD1.
  Links Octadecanoyl-[acyl-carrier protein] and Oleoyl-[acyl-carrier protein]. Octadecanoyl-[acyl-carrier protein] + 2 Reduced ferredoxin + Oxygen + 2 H+ <=> Oleoyl-[acyl-carrier protein] + 2 Oxidized ferredoxin + 2 H2O (R03370, EC 1.14.19.2). Catalysed by acyl-[acyl-carrier protein] desaturase: FTM1 (110815234), SSI2 (110821335).
  Palmitoyl-CoA => Hexadecanoic acid. Palmitoyl-CoA + H2O <=> CoA + Hexadecanoic acid (R01274, EC 3.1.2.22). Catalysed by palmitoyl-protein thioesterase: 110810764, 110811435, 110811440.
  3-Oxostearoyl-CoA => 3-Hydroxyoctadecanoyl-CoA. 3-Oxostearoyl-CoA + NADPH + H+ <=> 3-Hydroxyoctadecanoyl-CoA + NADP+ (R07759, EC 1.1.1.330). Catalysed by 17beta-estradiol 17-dehydrogenase / very-long-chain 3-oxoacyl-CoA reductase: KCR2 (110817149), KCR1 (110825187).
  3-Hydroxyoctadecanoyl-CoA => (2E)-Octadecenoyl-CoA. 3-Hydroxyoctadecanoyl-CoA <=> (2E)-Octadecenoyl-CoA + H2O (R07760, EC 4.2.1.134). Catalysed by very-long-chain (3R)-3-hydroxyacyl-CoA dehydratase: 110806954, 110814385, 110814409.
  Links Oleoyl-CoA and Linoleoyl-CoA. Oleoyl-CoA + 2 Ferrocytochrome b5 + Oxygen + 2 H+ <=> Linoleoyl-CoA + 2 Ferricytochrome b5 + 2 H2O (R11043, EC 1.14.19.6). Catalysed by omega-6 fatty acid desaturase / acyl-lipid omega-6 desaturase (Delta-12 desaturase): FAD2 (110811677).
  Malonate => Malonyl-CoA. ATP + Malonate + CoA <=> AMP + Diphosphate + Malonyl-CoA (R12300, EC 6.2.1.76, 6.2.1.-). Catalysed by malonyl-CoA/methylmalonyl-CoA synthetase: 110824700, AAE13 (110825920).

This pathway is Fatty acid metabolism - Carica papaya (papaya).
KEGG pathway cpap01212
Class: Pathway map

Modules complete in this genome
  beta-Oxidation, acyl-CoA synthesis (M00086)
  Fatty acid biosynthesis, initiation (M00082)
  Fatty acid biosynthesis, elongation (M00083)
  beta-Oxidation (M00087)
